# Amino sugar and nucleotide sugar metabolism - Lacticaseibacillus rhamnosus LOCK900
KEGG pathway lro00520
Organism: Lacticaseibacillus rhamnosus LOCK900 (Prokaryotes > Bacteria > Bacilli > Lacticaseibacillus)
Derived from the reference map by orthology, which does not show that the pathway is active here.
Class: Metabolism > Glycan biosynthesis and metabolism

[UDP-MurNAc biosynthesis, Fru-6P => UDP-MurNAc (module M00995, complete in this genome)]
1) D-Fructose 6-phosphate => D-Glucosamine 6-phosphate. L-Glutamine + D-Fructose 6-phosphate <=> L-Glutamate + D-Glucosamine 6-phosphate (R00768, EC 2.6.1.16). Catalysed by glutamine---fructose-6-phosphate transaminase (isomerizing): LOCK900_0950.
2) D-Glucosamine 6-phosphate <=> alpha-D-Glucosamine 1-phosphate. alpha-D-Glucosamine 1-phosphate <=> D-Glucosamine 6-phosphate (R02060, EC 5.4.2.10). Catalysed by phosphoglucosamine mutase: LOCK900_0949.
3) alpha-D-Glucosamine 1-phosphate => N-Acetyl-alpha-D-glucosamine 1-phosphate. Acetyl-CoA + alpha-D-Glucosamine 1-phosphate <=> CoA + N-Acetyl-alpha-D-glucosamine 1-phosphate (R05332, EC 2.3.1.157). Catalysed by bifunctional UDP-N-acetylglucosamine pyrophosphorylase / glucosamine-1-phosphate N-acetyltransferase: LOCK900_2558.
4) N-Acetyl-alpha-D-glucosamine 1-phosphate => UDP-N-acetyl-alpha-D-glucosamine. UTP + N-Acetyl-alpha-D-glucosamine 1-phosphate <=> Diphosphate + UDP-N-acetyl-alpha-D-glucosamine (R00416, EC 2.7.7.23). Catalysed by bifunctional UDP-N-acetylglucosamine pyrophosphorylase / glucosamine-1-phosphate N-acetyltransferase: LOCK900_2558.
5) UDP-N-acetyl-alpha-D-glucosamine => UDP-N-acetyl-3-(1-carboxyvinyl)-D-glucosamine. Phosphoenolpyruvate + UDP-N-acetyl-alpha-D-glucosamine <=> UDP-N-acetyl-3-(1-carboxyvinyl)-D-glucosamine + Orthophosphate (R00660, EC 2.5.1.7). Catalysed by UDP-N-acetylglucosamine 1-carboxyvinyltransferase: LOCK900_2537.
6) UDP-N-acetyl-3-(1-carboxyvinyl)-D-glucosamine => UDP-N-acetylmuramate. UDP-N-acetylmuramate + NAD+ <=> UDP-N-acetyl-3-(1-carboxyvinyl)-D-glucosamine + NADH + H+ (R03191, EC 1.3.1.98). Catalysed by UDP-N-acetylmuramate dehydrogenase: LOCK900_0933. Alternatively: UDP-N-acetylmuramate + NADP+ <=> UDP-N-acetyl-3-(1-carboxyvinyl)-D-glucosamine + NADPH + H+ (R03192, EC 1.3.1.98). Catalysed by UDP-N-acetylmuramate dehydrogenase: LOCK900_0933.

[UDP-Glc biosynthesis, Glc => UDP-Glc (module M00549, complete in this genome)]
1) alpha-D-Glucose => alpha-D-Glucose 6-phosphate. ATP + alpha-D-Glucose <=> ADP + alpha-D-Glucose 6-phosphate (R01786, EC 2.7.1.2). Catalysed by glucokinase: LOCK900_1648.
2) alpha-D-Glucose 6-phosphate <=> D-Glucose 1-phosphate. D-Glucose 1-phosphate <=> alpha-D-Glucose 6-phosphate (R00959, EC 5.4.2.2). Catalysed by phosphoglucomutase: LOCK900_0880.
3) D-Glucose 1-phosphate <=> UDP-glucose. UTP + D-Glucose 1-phosphate <=> Diphosphate + UDP-glucose (R00289, EC 2.7.7.9). Catalysed by UTP--glucose-1-phosphate uridylyltransferase: LOCK900_1029.

[UDP-Gal biosynthesis, Gal => UDP-Gal (module M00554, complete in this genome)]
1) alpha-D-Galactose => alpha-D-Galactose 1-phosphate. ATP + alpha-D-Galactose <=> ADP + alpha-D-Galactose 1-phosphate (R01092, EC 2.7.1.6). Catalysed by galactokinase: LOCK900_0594.
2) alpha-D-Galactose 1-phosphate <=> UDP-alpha-D-galactose. UDP-glucose + alpha-D-Galactose 1-phosphate <=> D-Glucose 1-phosphate + UDP-alpha-D-galactose (R00955, EC 2.7.7.12). Catalysed by UDPglucose--hexose-1-phosphate uridylyltransferase: LOCK900_0596.

[Further reactions]
* D-Fructose 6-phosphate <=> D-Mannose 6-phosphate. D-Mannose 6-phosphate <=> D-Fructose 6-phosphate (R00772, EC 5.3.1.8). Catalysed by mannose-6-phosphate isomerase: LOCK900_0312.
* UDP-glucose <=> UDP-alpha-D-galactose (R00291, EC 5.1.3.2). Catalysed by UDP-glucose 4-epimerase: LOCK900_0595, LOCK900_1955.
* D-Glucosamine 6-phosphate => D-Fructose 6-phosphate. D-Glucosamine 6-phosphate + H2O <=> D-Fructose 6-phosphate + Ammonia (R00765, EC 3.5.99.6). Catalysed by glucosamine-6-phosphate deaminase: LOCK900_2883.
* UDP-N-acetyl-alpha-D-glucosamine <=> UDP-N-acetyl-D-mannosamine (R00420, EC 5.1.3.14). Catalysed by UDP-N-acetylglucosamine 2-epimerase (non-hydrolysing): LOCK900_1950.
* N-Acetyl-D-glucosamine 6-phosphate => D-Glucosamine 6-phosphate. N-Acetyl-D-glucosamine 6-phosphate + H2O <=> D-Glucosamine 6-phosphate + Acetate (R02059, EC 3.5.1.25). Catalysed by N-acetylglucosamine-6-phosphate deacetylase: LOCK900_0315, LOCK900_1803.
* N-Acetyl-D-glucosamine => N-Acetyl-D-glucosamine 6-phosphate. Protein N(pi)-phospho-L-histidine + N-Acetyl-D-glucosamine <=> Protein histidine + N-Acetyl-D-glucosamine 6-phosphate (R05199, EC 2.7.1.193). Catalysed by sugar PTS system EIIA component: LOCK900_0424, LOCK900_2706.
* N-Acetylmuramic acid 6-phosphate <=> N-Acetyl-D-glucosamine 6-phosphate. (R)-Lactate + N-Acetyl-D-glucosamine 6-phosphate <=> N-Acetylmuramic acid 6-phosphate + H2O (R08555, EC 4.2.1.126). Catalysed by N-acetylmuramic acid 6-phosphate etherase: LOCK900_0117, LOCK900_2765.
* N-Acetylmuramate => N-Acetylmuramic acid 6-phosphate. N-Acetylmuramate + Protein N(pi)-phospho-L-histidine <=> N-Acetylmuramic acid 6-phosphate + Protein histidine (R08559, EC 2.7.1.192). Catalysed by sugar PTS system EIIA component: LOCK900_0424, LOCK900_2706.
* alpha-D-Glucose 6-phosphate <=> beta-D-Fructose 6-phosphate (R02740, EC 5.3.1.9). Catalysed by glucose-6-phosphate isomerase: LOCK900_1052.
* alpha-D-Glucose 6-phosphate <=> D-Fructose 6-phosphate (R13199, EC 5.3.1.9). Catalysed by glucose-6-phosphate isomerase: LOCK900_1052.
* D-Glucose 1-phosphate <=> ADP-glucose. ATP + D-Glucose 1-phosphate <=> Diphosphate + ADP-glucose (R00948, EC 2.7.7.27). Catalysed by glucose-1-phosphate adenylyltransferase: LOCK900_1976, LOCK900_1977.
* D-Glucose 1-phosphate => dTDP-glucose. dTTP + D-Glucose 1-phosphate <=> Diphosphate + dTDP-glucose (R02328, EC 2.7.7.24). Catalysed by glucose-1-phosphate thymidylyltransferase: LOCK900_1992.
* D-Mannose => D-Mannose 6-phosphate. Protein N(pi)-phospho-L-histidine + D-Mannose <=> Protein histidine + D-Mannose 6-phosphate (R02630, EC 2.7.1.191). Catalysed by mannose PTS system EIIA component: LOCK900_0320; mannose PTS system EIIAB component: LOCK900_2697, LOCK900_2767, LOCK900_2828; mannose PTS system EIIC component: LOCK900_0318, LOCK900_2699, LOCK900_2769, LOCK900_2827; mannose PTS system EIID component: LOCK900_0319, LOCK900_2698, LOCK900_2768, LOCK900_2826.
* D-Glucose => alpha-D-Glucose 6-phosphate. Protein N(pi)-phospho-L-histidine + D-Glucose <=> Protein histidine + alpha-D-Glucose 6-phosphate (R02738, EC 2.7.1.199). Catalysed by sugar PTS system EIIA component: LOCK900_0424, LOCK900_2706; maltose/glucose PTS system EIICB component: LOCK900_2703.
* N-Acetyl-D-galactosamine => N-Acetyl-D-galactosamine 6-phosphate. N-Acetyl-D-galactosamine + Protein N(pi)-phospho-L-histidine <=> N-Acetyl-D-galactosamine 6-phosphate + Protein histidine (R08366, EC 2.7.1.-). Catalysed by N-acetylgalactosamine PTS system EIIA component: LOCK900_0603, LOCK900_2683; N-acetylgalactosamine PTS system EIIB component: LOCK900_2686; N-acetylgalactosamine PTS system EIIC component: LOCK900_2685; N-acetylgalactosamine PTS system EIID component: LOCK900_2684.
* D-Galactosamine => D-Galactosamine 6-phosphate. D-Galactosamine + Protein N(pi)-phospho-L-histidine <=> D-Galactosamine 6-phosphate + Protein histidine (R08367, EC 2.7.1.-). Catalysed by N-acetylgalactosamine PTS system EIIA component: LOCK900_0603, LOCK900_2683; galactosamine PTS system EIIB component: LOCK900_0600; galactosamine PTS system EIIC component: LOCK900_0601; galactosamine PTS system EIID component: LOCK900_0602.

[Modules complete in this genome]
* UDP-Glc biosynthesis, Glc => UDP-Glc (M00549)
* UDP-Gal biosynthesis, Gal => UDP-Gal (M00554)
* UDP-GlcNAc biosynthesis, prokaryotes, Fru-6P => UDP-GlcNAc (M00909)
* UDP-MurNAc biosynthesis, Fru-6P => UDP-MurNAc (M00995)
